# De Novo Triacylglycerol Biosynthesis TG(21:0/13:0/i-13:0) (SMP0102148, PW103188)

Organism: Mus musculus
Category: Metabolic

## Summary
A triglyceride (TG, triacylglycerol, TAG, or triacylglyceride) is an ester derived from glycerol and three fatty acids. Triglycerides are the main constituents of body fat in humans and other animals, as well as vegetable fat. They are also present in the blood to enable the bidirectional transference of adipose fat and blood glucose from the liver, and are a major component of human skin oils (Wikipedia). De novo biosynthesis of triglycerides is also known as the phosphatidic acid pathway, and it is mainly associated with the liver and adipose tissue. All membrane-localized enzymes are coloured dark green in the image. First, dihydroxyacetone phosphate (or glycerone phosphate) from glycolysis is used by the cytosolic enzyme glycerol-3-phosphate dehydrogenase [NAD(+)] to synthesize sn-glycerol 3-phosphate. Second, the mitochondrial outer membrane enzyme glycerol-3-phosphate acyltransferase esterifies an acyl-group to the sn-1 position of sn-glycerol 3-phosphate to form 1-acyl-sn-glycerol 3-phosphate (lysophosphatidic acid or LPA). The next three steps are localized to the endoplasmic reticulum membrane. The enzyme 1-acyl-sn-glycerol-3-phosphate acyltransferase converts LPA into phosphatidic acid (1,2-diacyl-sn-glycerol 3-phosphate) by esterifying an acyl-group to the sn-2 position of the glycerol backbone. Next, magnesium-dependent phosphatidate phosphatase catalyzes the conversion of phosphatidic acid into diacylglycerol. Last, the enzyme diacylglycerol O-acyltransferase synthesizes triacylglycerol from diacylglycerol and a fatty acyl-CoA.

## Proteins
Diacylglycerol O-acyltransferase 1 (Dgat1, Q9Z2A7); Glycerol-3-phosphate acyltransferase 1, mitochondrial (Gpam, Q61586); Phosphatidate phosphatase LPIN1 (Lpin1, Q91ZP3); 1-acyl-sn-glycerol-3-phosphate acyltransferase beta (Agpat2, Q8K3K7); Glycerol-3-phosphate dehydrogenase [NAD(+)], cytoplasmic (Gpd1, P13707)

## Metabolites
Coenzyme A; DG(21:0/13:0/0:0); Dihydroxyacetone phosphate; Glycerol 3-phosphate; Heneicosanoyl-CoA; Hydrogen Ion; Isotridecanoyl-CoA; LPA(21:0/0:0); NAD; NADH; PA(21:0/13:0); Phosphate; TG(21:0/13:0/i-13:0); Tridecanoyl-CoA; Water

## Steps
1. NADH + Dihydroxyacetone phosphate + Hydrogen Ion => NAD + Glycerol 3-phosphate; catalyst: Glycerol-3-phosphate dehydrogenase [NAD(+)], cytoplasmic (Gpd1)
2. Heneicosanoyl-CoA + Glycerol 3-phosphate => Coenzyme A + LPA(21:0/0:0); catalyst: Glycerol-3-phosphate acyltransferase 1, mitochondrial (Gpam)
3. Transport: LPA(21:0/0:0) [Mitochondrial Outer Membrane] => LPA(21:0/0:0) [Endoplasmic Reticulum Membrane]
4. LPA(21:0/0:0) + Tridecanoyl-CoA => Coenzyme A + PA(21:0/13:0); catalyst: 1-acyl-sn-glycerol-3-phosphate acyltransferase beta (Agpat2)
5. Water + PA(21:0/13:0) => Phosphate + DG(21:0/13:0/0:0); catalyst: Phosphatidate phosphatase LPIN1 (Lpin1)
6. Isotridecanoyl-CoA + DG(21:0/13:0/0:0) => Coenzyme A + TG(21:0/13:0/i-13:0); catalyst: Diacylglycerol O-acyltransferase 1 (Dgat1)

## Linked pathways
Glycolysis via Dihydroxyacetone phosphate